One subsystem of agita_genomic (mishakula-group/Dechloromonas_agitata_GSM), a genome-scale metabolic model of an organism or community that the file does not name: 7 reactions and 2 genes.

1. Uroporphyrinogen-III carboxy-lyase, EC 4.1.1.37
   4 H+-c0 + UroporphyrinogenIII-c0 -> 4 CO2-c0 + CoproporphyrinogenIII-c0  (cytosol)
   Genes: NZ_KI912532_1_848240_847203

2. Coproporphyrinogen:oxygen oxidoreductase(decarboxylating), EC 1.3.3.3
   2 H+-c0 + O2-c0 + CoproporphyrinogenIII-c0 -> 2 H2O-c0 + 2 CO2-c0 + ProtoporphyrinogenIX-c0  (cytosol)
   Genes: NZ_KI912532_1_1439519_1438626

3. Protoporphyrinogen-IX:oxygen oxidoreductase, EC 1.3.3.4
   3 O2-c0 + 2 ProtoporphyrinogenIX-c0 -> 6 H2O-c0 + 2 Protoporphyrin-c0  (cytosol)

4. protoporphyrinogen oxidase (aerobic), EC 1.3.3.4
   1.5 O2-c0 + ProtoporphyrinogenIX-c0 -> 3 H2O-c0 + Protoporphyrin-c0  (cytosol)

5. protoporphyrinogen oxidase (anaerobic), EC 1.3.3.4
   3 Fumarate-c0 + ProtoporphyrinogenIX-c0 -> 3 Succinate-c0 + Protoporphyrin-c0  (cytosol)

6. coproporphyrinogen oxidase, EC 1.3.3.3
   2 H+-c0 + 2 O2-c0 + CoproporphyrinogenIII-c0 -> 2 CO2-c0 + 2 H2O2-c0 + ProtoporphyrinogenIX-c0  (cytosol)
   Genes: NZ_KI912532_1_1439519_1438626

7. Uroporphyrinogen I carboxy-lyase, EC 4.1.1.37
   4 H+-c0 + UroporphyrinogenI-c0 -> 4 CO2-c0 + CoproporphyrinogenI-c0  (cytosol)
   Genes: NZ_KI912532_1_848240_847203

Genes: NZ_KI912532_1_848240_847203, NZ_KI912532_1_1439519_1438626

Subsystem: 3,8-divinyl-chlorophyllide a biosynthesis I (aerobic, light-dependent)